One subsystem of 688246.3 (emmamglass/ProbioticsAndWomensHealth), a genome-scale metabolic model of Hallella multisaccharivorax DSM 17128: 7 reactions and 7 genes.
The model file names no subsystems; reactions are grouped by the subsystem or pathway that their identifiers have in BiGG, VMH, KEGG or MetaCyc, so a group may be only a fragment of its pathway.
Gene identifiers with a prefix, such as pdt:Prede_0759, appear to be sequence matches in KEGG and can belong to other species.

1. 5,10-methylenetetrahydromethanopterin:glycine hydroxymethyltransferase, EC 2.1.2.-, 2.1.2.1
   H4MPT + L-Serine <=> 5,10-Methylenetetrahydromethanopterin + H2O + Glycine  (cytosol)
   Genes: pdt:Prede_0759

2. Fructose-Bisphosphate Aldolase, Putative, EC 4.1.2.13
   Glycerone-phosphate + Glyceraldehyde3-phosphate <=> D-fructose-1,6-bisphosphate  (cytosol)
   Genes: poc:NCTC13071_02388

3. Fructose-1,6-Bisphosphatase, Putative / D-Fructose-1,6-Bisphosphate 1-Phosphohydrolase, Putative / Fbpase, Putative, EC 3.1.3.11
   D-fructose-1,6-bisphosphate + H2O <=> Phosphate + D-fructose-6-phosphate  (cytosol)
   Genes: pdt:Prede_0600

4. Phosphofructokinase, EC 2.7.1.11
   ATP + D-fructose-6-phosphate <=> ADP + H+ + D-fructose-1,6-bisphosphate  (cytosol)
   Genes: pfus:ADJ77_11135

5. rxn07849, EC 1.2.99.5
   Formylmethanofuran + H2O <=> Methanofuran + Formate  (cytosol)
   Genes: afg:AFULGI_00004370

6. S-FORMYLGLUTATHIONE-HYDROLASE-RXN, EC 3.1.2.12
   S-Formylglutathione + H2O <=> GSH + Formate + H+  (cytosol)
   Genes: pgi:PG_0425

7. carbon-monoxide,water:ferredoxin oxidoreductase, EC 1.2.7.4
   CO2 + 3 H+ + Reducedferredoxin <=> H2O + CO + Oxidizedferredoxin  (cytosol)
   Genes: sult:FA592_03285

Subsystem: Methane metabolism